Pathway: RNA polymerase - Bacillus sp. KICET-3
KEGG pathway bakc03020
Organism: Bacillus sp. KICET-3 (Prokaryotes > Bacteria > Bacilli > Bacillus)
Derived from the reference map by orthology, which does not show that the pathway is active here.
Only part of this genome's gene assignments is listed here.
Class: Genetic Information Processing > Transcription

## Genes
- rpoB (R5H20_00710): DNA-directed RNA polymerase subunit beta [K03043; EC 2.7.7.6]
- rpoC (R5H20_00715): DNA-directed RNA polymerase subunit beta' [K03046; EC 2.7.7.6]
- rpoZ (R5H20_08980): DNA-directed RNA polymerase subunit omega [K03060; EC 2.7.7.6]
